One subsystem of 837.83 (emmamglass/PATHGENN), a genome-scale metabolic model of Porphyromonas gingivalis: 14 reactions and 13 genes.
The model file names no subsystems; reactions are grouped by the subsystem or pathway that their identifiers have in BiGG, VMH, KEGG or MetaCyc, so a group may be only a fragment of its pathway.
Gene identifiers with a prefix, such as loki:Lokiarch_40350, appear to be sequence matches in KEGG and can belong to other species.

reaction | equation | compartment | EC | gene rule | PMID
Creatinine iminohydrolase | Creatinine + H2O + H+ <-> N-Methylhydantoin + NH3 | cytosol | 3.5.4.1, 3.5.4.21 | loki:Lokiarch_40350 | -
L-erythro-4-Hydroxyglutamate:2-oxoglutarate aminotransferase | (2S,4R)-2-amino-4-hydroxypentanedioate + 2-Oxoglutarate <-> (2R)-2-hydroxy-4-oxopentanedioate + L-Glutamate | cytosol | 2.6.1.1, 2.6.1.23 | metz:METMT2_0222 | -
L-Ornithine:2-oxo-acid aminotransferase | Ornithine + 2-Oxoglutarate <-> L-Glutamate5-semialdehyde + L-Glutamate | cytosol | 2.6.1.13 | pgi:PG_1271 | -
L-Glutamate 5-semialdehyde:NAD+ oxidoreductase | H2O + NAD + L-Glutamate5-semialdehyde <-> NADH + L-Glutamate + 2 H+ | cytosol | 1.2.1.88, 1.5.1.12 | pgi:PG_1269 | -
ARGDC | L-Arginine + H+ <-> Agmatine + CO2 | cytosol | 4.1.1.19 | pgi:PG_0903 | -
AGMATINE-DEIMINASE-RXN | H2O + Agmatine -> N-Carbamoylputrescine + NH3 | cytosol | 3.5.3.12 | pgi:PG_1424 or pgi:PG_0144 | -
N-Carbamoylputrescine amidohydrolase | N-Carbamoylputrescine + H2O + 2 H+ -> CO2 + NH3 + Putrescine | cytosol | 3.5.1.53 | pgi:PG_0143 | -
Acetyl-Coa:Putrescine N-Acetyltransferase | Putrescine + Acetyl-CoA -> N-Acetylputrescine + CoA + H+ | cytosol | 2.3.1.57 | pgi:PG_1254 | -
4-Guanidinobutanamide amidohydrolase | 4-Guanidinobutanamide + H2O -> 4-Guanidinobutanoate + NH3 | cytosol | 3.5.1.4 | lagg:B0E33_10030 or vei:Veis_0353 | -
L-erythro-4-Hydroxyglutamate:NAD+ oxidoreductase | 4-Hydroxy-L-glutamate + NADH + 2 H+ <-> L-4-Hydroxyglutamatesemialdehyde + H2O + NAD | cytosol | 1.5.1.12, 1.5.99.8 | pgi:PG_1269 | -
carboxyspermidine carboxy-lyase (spermidine-forming) | (2S)-2-amino-5-[(3-aminopropyl)amino]pentanoate + H+ -> Spermidine + CO2 | cytosol | 4.1.1.-, 4.1.1.96 | pgi:PG_0152 | -
carboxynorspermidine carboxy-lyase (norspermidine-forming) | (2S)-2-amino-4-[(3-aminopropyl)amino]butanoate + H+ -> Bis(3-aminopropyl)amine + CO2 | cytosol | 4.1.1.-, 4.1.1.96 | pgi:PG_0152 | -
ARGININE-DEIMINASE-RXN | H2O + L-Arginine -> Citrulline + NH3 | cytosol | 3.5.3.6 | pgt:PGTDC60_0506 | -
L-Proline:NADP+ 5-oxidoreductase | NADP + L-Proline -> NADPH + 2 H+ + 1-Pyrroline-5-carboxylate | cytosol | 1.5.1.2 | - | -

Genes: loki:Lokiarch_40350, metz:METMT2_0222, pgi:PG_0903, pgi:PG_1271, pgi:PG_1424, pgi:PG_0144, lagg:B0E33_10030, vei:Veis_0353, pgi:PG_1269, pgi:PG_0152, pgt:PGTDC60_0506, pgi:PG_1254, pgi:PG_0143

Subsystem: Arginine and proline metabolism